One subsystem of AGORA2 Escherichia coli FDA506, a genome-scale metabolic model of Escherichia coli FDA506, version 2.01: 45 reactions and 73 genes.

1. 1-Pyrroline-4-hydroxy-2-carboxylate aminohydrolase (decyclizing), EC 3.5.4.22
   1-Pyrroline-4-hydroxy-2-carboxylate + H2O + H+ <=> 2,5-Dioxopentanoate + Ammonium  (cytosol)
   Genes: BE93_RS20200

2. 5-deoxyadenosine nuclosidase
   5-Deoxyadenosine + H2O => 5-deoxyribose + Adenine  (cytosol)

3. Trans-aconitate methyltransferase, EC 2.1.1.144
   trans-Aconitate + S-Adenosyl-L-methionine => E-3-carboxy-2-pentenedioate 6-methyl ester + S-Adenosyl-L-homocysteine  (cytosol)
   Genes: WP_001286577.1 or BE93_RS13070

4. S-Adenosyl-L-methionine:[myelin-basic-protein]-arginine N-omega methyltransferase
   S-Adenosyl-L-methionine + [Myeline basic protein] L-arginine <=> S-Adenosyl-L-homocysteine + H+ + [Myeline basic protein] N(omega)-methyl-L-arginine  (cytosol)
   Genes: WP_000096047.1

5. acetylornithine transaminase, EC 2.6.1.11
   N(2)-acetyl-L-ornithine + 2-Oxoglutarate <=> 2-acetamido-5-oxopentanoate + L-glutamate  (cytosol)
   Genes: 1005474.3.5309_7.peg

6. glutamate 5-kinase, EC 2.7.2.11
   ATP + L-glutamate => ADP + L-Glutamate 5-phosphate  (cytosol)
   Genes: 1005474.3.788.peg

7. Glutamate-5-semialdehyde dehydrogenase, reversible, EC 1.2.1.41
   L-Glutamate 5-phosphate + H+ + NADPH <=> L-Glutamate 5-semialdehyde + NADP+ + phosphate  (cytosol)
   Genes: BE93_RS21070

8. ornithine transacetylase, EC 2.3.1.35
   N(2)-acetyl-L-ornithine + L-glutamate <=> N-acetyl-L-glutamate(2-) + Ornithine  (cytosol)
   Genes: 1005474.3.5308.peg

9. acetylglutamate kinase, EC 2.7.2.8
   N-acetyl-L-glutamate(2-) + ATP => N-acetyl-L-gamma-glutamyl phosphate(3-) + ADP  (cytosol)
   Genes: (WP_001295507.1 or BE93_RS00360) or (WP_001295507.1 or BE93_RS00360)

10. L-Arginine:glycine amidinotransferase
   4-Aminobutanoate + L-arginine <=> 4-Guanidinobutanoate + Ornithine  (cytosol)
   Genes: BE93_RS07815 or BE93_RS18080 or BE93_RS22350 or BE93_RS00415

11. 4-Guanidinobutanoate amidinohydrolase
   4-Guanidinobutanoate + H2O <=> 4-Aminobutanoate + Urea  (cytosol)
   Genes: WP_001301830.1 or BE93_RS20585

12. urease, EC 3.5.1.5
   H2O + 2 H+ + Urea => CO2 + 2 Ammonium  (cytosol)
   Genes: (BE93_RS16470 and BE93_RS16460 and BE93_RS16465) or (BE93_RS16475 and (WP_001142971.1 or BE93_RS16450) and (WP_000966485.1 or BE93_RS16455) and (BE93_RS16445 or WP_001021389.1))

13. Adenosylmethionine Decarboxylase, EC 4.1.1.50
   S-Adenosyl-L-methionine + H+ => S-Adenosylmethioninamine + CO2  (cytosol)
   Genes: BE93_RS21820

14. allophanate hydrolase, EC 3.5.1.54
   Allophanate + H2O + 3 H+ => 2 CO2 + 2 Ammonium  (cytosol)
   Genes: BE93_RS18875 and BE93_RS18880

15. amidase, EC 3.5.1.4
   4-Guanidinobutanamide + H2O => 4-Guanidinobutanoate + Ammonium  (cytosol)
   Genes: BE93_RS21180

16. amidase, EC 3.5.1.4
   H2O + 2-Phenylacetamide => Ammonium + phenylacetate  (cytosol)
   Genes: BE93_RS21180

17. amidase, EC 3.5.1.4
   Acetamide + H2O => Acetate + Ammonium  (cytosol)
   Genes: BE93_RS21180

18. amidase, EC 3.5.1.4
   Acrylamide + H2O => acrylate + Ammonium  (cytosol)
   Genes: BE93_RS21180

19. arginine decarboxylase, EC 4.1.1.19
   L-arginine + H+ => agmatinium(2+) + CO2  (cytosol)
   Genes: BE93_RS23810 or BE93_RS05520 or (WP_000978640.1 or WP_001295380.1)

20. agmatinase, EC 3.5.3.11
   agmatinium(2+) + H2O => Putrescine + Urea  (cytosol)
   Genes: WP_000105566.1 or BE93_RS05530

21. Spermidine:putrescine 4-aminobutyltransferase
   Putrescine + Spermidine <=> trimethylenediaminium + Homospermidine  (cytosol)
   Genes: BE93_RS00455 or WP_001301705.1

22. Putrescine:putrescine 4-aminobutyltransferase (ammonia-forming)
   2 Putrescine <=> Homospermidine + Ammonium  (cytosol)
   Genes: WP_001301705.1 or BE93_RS00455

23. Putrescine Transaminase, EC 2.6.1.29
   2-Oxoglutarate + Putrescine => 4-Aminobutanal + L-glutamate  (cytosol)
   Genes: WP_001303670.1 or BE93_RS04875

24. Arginine racemase
   L-arginine <=> D-arginine  (cytosol)
   Genes: BE93_RS08330 or BE93_RS00940

25. Arginine succinyltransferase, EC 2.3.1.109
   L-arginine + Succinyl-CoA => CoA + H+ + N2-Succinyl-L-arginine  (cytosol)
   Genes: WP_000989419.1 or BE93_RS11705

26. Succinylarginine dihydrolase, EC 2.6.1.69
   2 H2O + 2 H+ + N2-Succinyl-L-arginine => CO2 + 2 Ammonium + N2-Succinyl-L-ornithine  (cytosol)
   Genes: WP_000995025.1 or BE93_RS11715

27. Succinylornithine transaminase, EC 2.6.1.81
   2-Oxoglutarate + N2-Succinyl-L-ornithine => L-glutamate + N2-Succinyl-L-glutamate 5-semialdehyde  (cytosol)
   Genes: BE93_RS11700

28. Succinylglutamic semialdehyde dehydrogenase, EC 1.2.1.71
   H2O + NAD+ + N2-Succinyl-L-glutamate 5-semialdehyde => 2 H+ + NADH + N2-Succinyl-L-glutamate  (cytosol)
   Genes: BE93_RS11710

29. Succinylglutamate desuccinylase, EC 3.5.1.96
   H2O + N2-Succinyl-L-glutamate => L-glutamate + Succinate  (cytosol)
   Genes: (WP_000368529.1 or BE93_RS11720) or (WP_000368529.1 or BE93_RS11720)

30. Carbamate kinase
   ATP + CO2 + Ammonium => ADP + Carbamoyl phosphate + 2 H+  (cytosol)
   Genes: WP_000661633.1 or WP_000038002.1 or WP_000855395.1 or BE93_RS20675 or BE93_RS19645

31. N-acetylornithine carbamoyltransferase, EC 2.1.3.9
   N(2)-acetyl-L-ornithine + Carbamoyl phosphate => N-Acetyl-L-citrulline + phosphate  (cytosol)
   Genes: WP_000087269.1 or BE93_RS05540 or BE93_RS07810 or WP_000098609.1

32. Creatinine iminohydrolase
   creatinine + H2O + H+ <=> N-Methylhydantoin + Ammonium  (cytosol)
   Genes: WP_001176295.1 or BE93_RS14150

33. L-Erythro-4-Hydroxyglutamate:2-Oxoglutarate Aminotransferase, EC 2.6.1.1
   2-Oxoglutarate + erythro-4-hydroxy-L-glutamate(1-) => 4-hydroxy-2-oxoglutarate(2-) + L-glutamate  (cytosol)
   Genes: BE93_RS17540

34. 2-dehydro-3-deoxy-phosphogluconate aldolase, EC 4.1.2.14
   4-hydroxy-2-oxoglutarate(2-) <=> glyoxylate + Pyruvate  (cytosol)
   Genes: (BE93_RS11170 and BE93_RS11170) or BE93_RS11170

35. gamma-glutamyl-gamma aminobutyric acid dehydrogenase, EC 1.2.1.-
   gamma-glutamyl-gamma-butyraldehyde + H2O + NADP+ <=> gamma-glutamyl-gamma aminobutyric acid + 2 H+ + NADPH  (cytosol)
   Genes: BE93_RS14010 or (BE93_RS03290 or WP_000799956.1)

36. Gamma-glutamyl-gamma aminobutyric acid dehydrogenase, NAD, EC 1.2.1.-
   gamma-glutamyl-gamma-butyraldehyde + H2O + NAD+ <=> gamma-glutamyl-gamma aminobutyric acid + 2 H+ + NADH  (cytosol)
   Genes: BE93_RS14010 or (BE93_RS03290 or WP_000799956.1)

37. methylthioadenosine nucleosidase, EC 3.2.2.16
   5-Methylthioadenosine + H2O => 5-Methylthio-D-ribose + Adenine  (cytosol)
   Genes: BE93_RS21635 and BE93_RS21635

38. L-ProlineNADP+ 5-oxidoreductase, EC 1.5.1.2
   NADP+ + L-proline <=> 1-Pyrroline-5-carboxylate + 2 H+ + NADPH  (cytosol)
   Genes: WP_001301911.1 or BE93_RS20350

39. L-ProlineNAD+ 5-Oxidoreductase, EC 1.5.1.2, 1.5.99.8
   NAD+ + L-proline => 1-Pyrroline-5-carboxylate + 2 H+ + NADH  (cytosol)
   Genes: WP_001301911.1 or BE93_RS20350

40. Proline Dehydrogenase, EC 1.5.-.-, 1.5.99.8
   FAD + L-proline => 1-Pyrroline-5-carboxylate + FADH2 + H+  (cytosol)
   Genes: BE93_RS16745

41. Proline dehydrogenase (trans-4-Hydroxy-L-proline), EC 1.5.99.8
   trans-4-hydroxy-L-proline + FAD <=> L-1-Pyrroline-3-hydroxy-5-carboxylate + FADH2 + H+  (cytosol)
   Genes: BE93_RS16745

42. Glutathionylspermidine amidase, EC 3.5.1.78
   Glutathionylspermidine + H2O => Reduced glutathione + Spermidine  (cytosol)
   Genes: BE93_RS05270

43. Glutathionylspermidine synthetase, EC 6.3.1.8
   ATP + Reduced glutathione + Spermidine => ADP + Glutathionylspermidine + H+ + phosphate  (cytosol)
   Genes: BE93_RS05270

44. Spermidine acetyltransferase, EC 2.3.1.57
   Acetyl-CoA + Spermidine => N(1)-acetylspermidinium(2+) + CoA + H+  (cytosol)
   Genes: WP_001138581.1 or BE93_RS12500

45. Spermidine acetyltransferase (N8), EC 2.3.1.57, 2.6.1.29
   Acetyl-CoA + Spermidine => CoA + H+ + N(8)-acetylspermidinium(2+)  (cytosol)
   Genes: WP_001138581.1 or BE93_RS12500

Genes: BE93_RS20200, WP_001301830.1, BE93_RS20585, WP_001295507.1, BE93_RS00360, WP_000087269.1, BE93_RS05540, BE93_RS07810, WP_000098609.1, WP_001286577.1, BE93_RS13070, 1005474.3.5309_7.peg, BE93_RS21820, WP_000105566.1, BE93_RS05530, BE93_RS18875, BE93_RS18880, BE93_RS21180, BE93_RS07815, BE93_RS18080, BE93_RS22350, BE93_RS00415, BE93_RS23810, BE93_RS05520, WP_000978640.1, WP_001295380.1, BE93_RS08330, BE93_RS00940, WP_000989419.1, BE93_RS11705, WP_000661633.1, WP_000038002.1, WP_000855395.1, BE93_RS20675, BE93_RS19645, WP_001176295.1, BE93_RS14150, BE93_RS11170, BE93_RS17540, BE93_RS21070, BE93_RS14010, BE93_RS03290, WP_000799956.1, 1005474.3.788.peg, BE93_RS05270, WP_000096047.1, BE93_RS21635, 1005474.3.5308.peg, WP_001301911.1, BE93_RS20350, BE93_RS16745, BE93_RS00455, WP_001301705.1, WP_001303670.1, BE93_RS04875, WP_000995025.1, BE93_RS11715, WP_000368529.1, BE93_RS11720, BE93_RS11710, BE93_RS11700, WP_001138581.1, BE93_RS12500, BE93_RS16470, BE93_RS16460, BE93_RS16465, BE93_RS16475, WP_001142971.1, BE93_RS16450, WP_000966485.1, BE93_RS16455, BE93_RS16445, WP_001021389.1

Subsystem: Arginine and proline metabolism